One subsystem of Rectum.out.p_ctg.gfa.seq.fa.len.linear.fa.bin.1402 (ParkinsonLab/ChickenGIT_modeling), a genome-scale metabolic model of an organism or community that the file does not name: 4 reactions and 1 gene.

- H2O + NAD + 4-Hydroxymuconic semialdehyde -> 2 H+ + NADH + Maleylacetate in the cytosol. 4-Hydroxymuconic-semialdehyde:NAD+ oxidoreductase (EC 1.2.1.61), encoded by Rectum_out_p_ctg_gfa_seq_fa_len_linear_f_113612_115018.
- H+ + NADH + Maleylacetate -> NAD + 3-Oxoadipate in the cytosol. 3-oxoadipate:NAD+ oxidoreductase (EC 1.3.1.32), encoded by Rectum_out_p_ctg_gfa_seq_fa_len_linear_f_113612_115018.
- H+ + NADPH + Maleylacetate -> NADP + 3-Oxoadipate in the cytosol. 3-oxoadipate:NADP+ oxidoreductase (EC 1.3.1.32), encoded by Rectum_out_p_ctg_gfa_seq_fa_len_linear_f_113612_115018.
- H+ + NADH + 5-Methylmaleylacetate -> NAD + 2-Methyl-3-oxoadipate in the cytosol. maleylacetate reductase (EC 1.3.1.32), encoded by Rectum_out_p_ctg_gfa_seq_fa_len_linear_f_113612_115018.

Subsystem: 4-nitrophenol degradation I